ModelinRefCondition_dgdg161_c (bgoli/cbmpy-dev): genome-scale metabolic model of an organism or community that the file does not name
File ModelinRefCondition_dgdg161_c.xml in the GitHub repository bgoli/cbmpy-dev.
Model "FAMESynFBAModel_5a03c09ddb57799ed03435916b9114e0" (cbmpy_fbc_model) generated with CBMPy (0.7.3.346) on Sun, 09 Oct 2016 21:57:03.

The model has 905 reactions, 817 metabolites and 0 genes. Metabolites by compartment: cytosol 696, periplasm 59, extracellular space 52, thylakoid lumen 10.
The model file names no subsystems; reactions are grouped by the subsystem or pathway that their identifiers have in BiGG, VMH, KEGG or MetaCyc, so a group may be only a fragment of its pathway.

Subsystems (reactions, genes):
- Cell Envelope Biosynthesis: 70, 0
- Cofactor and Prosthetic Group Biosynthesis: 67, 0
- Exchange and demand reactions: 61, 0
- Reactions with no subsystem: 47, 0
- Transport, Outer Membrane Porin: 44, 0
- Nucleotide Salvage Pathway: 40, 0
- Transport: 35, 0
- Arginine and proline metabolism: 34, 0
- Fatty acid biosynthesis: 30, 0
- Glycerophospholipid metabolism: 24, 0
- Transport, Inner Membrane: 23, 0
- Galactolipids metabolism: 23, 0
- Glycolysis / Gluconeogenesis: 22, 0
- Alternate Carbon Metabolism: 19, 0
- Tyrosine, Tryptophan, and Phenylalanine Metabolism: 19, 0
- tRNA charging: 19, 0
- Porphyrin and chlorophyll metabolism: 19, 0
- Purine and Pyrimidine Biosynthesis: 17, 0
- Oxidative Phosphorylation: 16, 0
- Valine, leucine, and isoleucine metabolism: 14, 0
- Carotenoid biosynthesis: 13, 0
- Pentose phosphate pathway: 12, 0
- Folate Metabolism: 12, 0
- Photosynthesis: 11, 0
- Inorganic Ion Transport and Metabolism: 11, 0
- Sulfolipid Biosynthesis: 10, 0
- Histidine metabolism: 10, 0
- Threonine and Lysine Metabolism: 10, 0
- Citric Acid Cycle: 7, 0
- Ubiquinone and other pterpenoids biosynthesis: 7, 0
- Alanine and Aspartate Metabolism: 6, 0
- Cysteine Metabolism: 6, 0
- Glutamate metabolism: 6, 0
- Lipopolysaccharide Biosynthesis / Recycling: 5, 0
- Pyruvate metabolism: 5, 0
- Glyoxylate and dicarboxylate metabolism: 5, 0
- Nitrogen metabolism: 5, 0
- Methionine Metabolism: 5, 0
- Vitamins and Cofactor Biosynthesis: 4, 0
- Riboflavin metabolism: 3, 0
- Starch and sucrose metabolism: 3, 0
- Fructose and mannose metabolism: 3, 0
- Terpenoid backbone biosynthesis: 3, 0
- Methylglyoxal Metabolism: 3, 0
- Anaplerotic Reactions: 3, 0
- Membrane Lipid Metabolism: 3, 0
- Peptidoglycan biosynthesis: 2, 0
- Vitamin B6 metabolism: 2, 0
- Butanoate metabolism: 2, 0
- Glyoxylate Metabolism: 2, 0
- Cofactor biosynthesis: Vitamin B12: 2, 0
- Heme Degradation: 2, 0
- PHB byosynthesis: 2, 0
- Nucleotides: 2, 0
- cyanophycin metabolism: 2, 0
- Central Metabolism: 2, 0
- Steroid biosynthesis: 2, 0
- Purine metabolism: 2, 0
- NAD Metabolism: 2, 0
- Pyrimidine metabolism: 2, 0
- Gluconeogenesis: 2, 0
- Glycine, serine, alanine, and threonine metabolism: 2, 0
- Polyprenyl Metabolism: 2, 0
- Glycogen and sucrose metabolism: 2, 0
- Tyrosine metabolism: 2, 0
- Folate biosynthesis: 2, 0
- Galactose metabolism: 2, 0
- Glutathione metabolism: 2, 0
- Glycine and Serine Metabolism: 2, 0
- Purine synthesis: 2, 0
- Transport: Thylakoid Membrane: 2, 0
- Nucleotide Metabolism: 1, 0
- Tetrahydrobiopterin: 1, 0
- ROS Detoxification: 1, 0
- Respiration: 1, 0
- Carbon fixation: 1, 0
- TCA cycle: 1, 0
- Amino Acid Metabolism: 1, 0
- Sulfur Cysteine and methionine metabolism: 1, 0
- Sterol Metabolism: 1, 0
- beta-Alanine metabolism: 1, 0
- Pyridoxine Metabolism: 1, 0
- Hydrogen production: 1, 0
- Phenylalanine metabolism: 1, 0
- Transport, Outer Membrane: 1, 0
- Cholesterol metabolism: 1, 0
- Thiamin Biosynthesis: 1, 0
- Thiamine metabolism: 1, 0
- CoA Biosynthesis: 1, 0
- Transport, extracellular: 1, 0
- Urea cycle/amino group metabolism: 1, 0
- Calvin cycle/Pentose phosphate pathway: 1, 0
- Biomass and maintenance functions: 1, 0
- IMP Biosynthesis: 1, 0
- Transport, ABC system: 1, 0
- Vitamin B12 metabolism: 1, 0
- COA SYNTHESIS: 1, 0
- Tryptophan metabolism: 1, 0
- Peptidoglycan Metabolism: 1, 0
- Cofactor and Prosthetic Group Biosynthesis, Porphyrin and Chlorophyll Metabolism: 1, 0
- Heme synthesis: 1, 0
- Inositol phosphate metabolism: 1, 0
- Terpenoid Biosynthesis: 1, 0
- Phenylalanine, tyrosine and tryptophan biosynthesis: 1, 0
- Glycerolipid metabolism: 1, 0
- Phylloquinone biosynthesis: 1, 0
- Glycine, serine and threonine metabolism: 1, 0
- Methionine and cysteine metabolism: 1, 0
- UREA CYCLE: 1, 0
- Photorespiration/Glyoxylate Degredation: 1, 0
- Aminosugar metabolism: 1, 0
- Carbohydrate Metabolism: 1, 0

Biomass reaction BiomassLipid: 0.13211 Digalactosyl-diacylglycerol(n-C16) + 0.009757 Digalactosyl-diacylglycerol(n-C16_1) + 0.00226 Digalactosyl-diacylglycerol(n-C18_0) + 0.002953 Digalactosyl-diacylglycerol(n-C18_1) + 0.002953 Digalactosyl-diacylglycerol(n-C18_1) + 0.033727 Digalactosyl-diacylglycerol(n-C18_2) + 0.073361 Digalactosyl-diacylglycerol(n-C18_3) + 0.000963 Digalactosyl-diacylglycerol(n-C18_3) + 0.00398 Digalactosyl-diacylglycerol(n-C18_4) + 0.192938 1,2-Diacyl-3-beta-D-galactosyl-sn-glycerol (n-C16) + 0.01123 1,2-Diacyl-3-beta-D-galactosyl-sn-glycerol (n-C16_1) + 0.000497 1,2-Diacyl-3-beta-D-galactosyl-sn-glycerol (n-C18_0) + 0.004602 1,2-Diacyl-3-beta-D-galactosyl-sn-glycerol (n-C18_1) + 0.004602 1,2-Diacyl-3-beta-D-galactosyl-sn-glycerol (n-C18_1) + 0.061434 1,2-Diacyl-3-beta-D-galactosyl-sn-glycerol (n-C18_2) + 0.091587 1,2-Diacyl-3-beta-D-galactosyl-sn-glycerol (n-C18_3) + 0.00046 1,2-Diacyl-3-beta-D-galactosyl-sn-glycerol (n-C18_3) + 0.002761 1,2-Diacyl-3-beta-D-galactosyl-sn-glycerol (n-C18_4) + 0.05087 Phosphatidylglycerol (dihexadecanoyl, n-C16_0) + 0.000867 Phosphatidylglycerol (dihexadec-9-enoyl, n-C16_1) + 0.001744 Phosphatidylglycerol (dioctadecanoyl, n-C18_0) + 0.003246 Phosphatidylglycerol (dioctadec-9-enoyl, n-C18_1) + 0.003246 Phosphatidylglycerol (dioctadec-enoyl, n-C18_1) + 0.032967 Phosphatidylglycerol (dioctadec-9-12-dienoyl, n-C18_2) + 6e-06 Phosphatidylglycerol (dioctadec-6-9-12-trienoyl, n-C18_3) + 0.008236 Phosphatidylglycerol (dioctadec-9-12-15-trienoyl, n-C18_3) + 6e-06 Phosphatidylglycerol (dioctadec-6-9-12-15-tetraenoyl, n-C18_4) + 0.151958 Sulfoquinovosyldiacylglycerol (n-C16_0) + 0.017555 Sulfoquinovosyldiacylglycerol (n-C16_1) + 0.003336 Sulfoquinovosyldiacylglycerol (n-C18_0) + 0.01952 Sulfoquinovosyldiacylglycerol (n-C18_1) + 0.01952 Sulfoquinovosyldiacylglycerol (n-C18_1) + 0.051887 Sulfoquinovosyldiacylglycerol (n-C18_2) + 0.001606 Sulfoquinovosyldiacylglycerol (n-C18_3) + 0.002224 Sulfoquinovosyldiacylglycerol (n-C18_3) + 6e-06 Sulfoquinovosyldiacylglycerol (n-C18_4) => Biomass Lipid

Biomass reaction BiomassProtein: 0.0849442 L-Alanine + 0.050423 L-Arginine + 0.0405602 L-Asparagine + 0.050323 L-Aspartate + 0.00996374 L-Cysteine + 0.0556556 L-Glutamine + 0.0605881 L-Glutamate + 0.0738726 Glycine + 0.018619 L-Histidine + 0.0628011 L-Isoleucine + 0.114131 L-Leucine + 0.0418688 L-Lysine + 0.0196255 L-Methionine + 0.040158 L-Phenylalanine + 0.0513274 L-Proline + 0.0580707 L-Serine + 0.0549512 L-Threonine + 0.0154991 L-Tryptophan + 0.0291865 L-Tyrosine + 0.0674315 L-Valine + 4.32 ATP + 4.32 H2O => 4.32 ADP + 4.32 Phosphate + 4.32 H+ + Biomass Protein